anaerobic energy metabolism (invertebrates, mitochondrial) in Citrobacter youngae
Subsystem of Citrobacter_youngae_Metacyc (JunGeng/Microbiota-D3), a genome-scale metabolic model of Citrobacter youngae. It holds 6 reactions and 12 genes.

1. fumarase;fumarate hydratase;fumarase C;fumarase A;fumarase B (FUMHYDR-RXN), EC 4.2.1.2
   (S)-malate <=> fumarate + H2O  (system)
   Genes: fumD [WP_040233753.1] or WP_124021044.1 or WP_124021288.1 or WP_124021758.1

2. propionyl-CoA:succinate CoA transferase (RXN0-268)
   propanoyl-CoA + succinate <=> propanoate + succinyl-CoA  (system)
   Genes: WP_124020900.1

3. succinyl-CoA synthetase (ADP-forming);succinate-CoA ligase;Succinyl-CoA ligase;succinyl-CoA ligase (SUCCCOASYN-RXN), EC 6.2.1.5
   ATP + CoA + succinate <=> ADP + phosphate + succinyl-CoA  (system)
   Genes: sucC [WP_003022927.1] or sucD [WP_003022929.1]

4. methylmalonyl-CoA mutase (METHYLMALONYL-COA-MUT-RXN), EC 5.4.99.2
   (R)-methylmalonyl-CoA <=> succinyl-CoA  (system)
   Genes: WP_124020898.1

5. malic enzyme (NAD);malate dehydrogenase;malate dehydrogenase, NAD-requiring;NAD+-dependent malate dehydrogenase (1.1.1.39-RXN), EC 1.1.1.38
   (S)-malate + NAD+ => CO2 + NADH + pyruvate  (system)
   Genes: maeA [WP_048211651.1] or WP_061068463.1

6. pyruvate dehydrogenase (PYRUVDEH-RXN)
   CoA + NAD+ + pyruvate => acetyl-CoA + CO2 + NADH  (system)
   Genes: WP_124021863.1 or WP_124021864.1

Genes: fumD, WP_124021044.1, WP_124021288.1, WP_124021758.1, WP_124020900.1, WP_124021863.1, WP_124021864.1, maeA, WP_061068463.1, sucC, sucD, WP_124020898.1